mergedModel (LewisLabUCSD/celegans_reconciliation): Fatty acid Elongation, fatty acid degradation
Organism: Caenorhabditis elegans
38 reactions and 17 genes.

reaction | equation | compartment | EC | gene rule | PMID
Decanoyl-CoA:acetyl-CoA C-acyltransferase | Acetyl-CoA + decanoyl-CoA <-> CoA + 3-Oxododecanoyl-CoA | cytosol | - | (acaa-2) or (daf-22) | -
(S)-3-hydroxydodecanoyl-CoA:NAD+ oxidoreductase | NAD+ + (S)-3-hydroxydodecanoyl-CoA <-> H+ + NADH + 3-Oxododecanoyl-CoA | cytosol | - | (ech-1.2) or (ech-1.1) | -
(S)-3-hydroxydodecanoyl-CoA:NAD+ oxidoreductase | NAD+ + (S)-3-hydroxydodecanoyl-CoA <-> H+ + NADH + 3-Oxododecanoyl-CoA | cytosol | - | (hacd-1) or (F54C8.1) or (ech-9) or (ech-8) or (B0272.3) | -
Decanoyl-CoA:acetyl-CoA C-acyltransferase | Acetyl-CoA + decanoyl-CoA <-> CoA + 3-Oxododecanoyl-CoA | mitochondrion | - | (hadb-1) or (acaa-2) | -
(S)-3-hydroxydodecanoyl-CoA:NAD+ oxidoreductase | NAD+ + (S)-3-hydroxydodecanoyl-CoA <-> H+ + NADH + 3-Oxododecanoyl-CoA | mitochondrion | - | (B0272.3 or F54C8.1 or ech-8 or ech-9 or hacd-1) or (ech-1.2 or ech-1.1) | -
(S)-3-hydroxydodecanoyl-CoA:NAD+ oxidoreductase | NAD+ + (S)-3-hydroxydodecanoyl-CoA <-> H+ + NADH + 3-Oxododecanoyl-CoA | mitochondrion | - | (B0272.3 or F54C8.1 or ech-8 or ech-9 or hacd-1) or (ech-1.2 or ech-1.1) | -
(S)-Hydroxyoctanoyl-CoA hydro-lyase | (S)-3-hydroxyoctanoyl-CoA <-> H2O + trans-Oct-2-enoyl-CoA | cytosol | - | (ech-7) or (ech-1.2) or (ech-6) or (ech-5) or (ech-3) or (ech-1.1) | -
(S)-Hydroxyoctanoyl-CoA hydro-lyase | (S)-3-hydroxyoctanoyl-CoA <-> H2O + trans-Oct-2-enoyl-CoA | mitochondrion | - | (ech-7) or (ech-6) or (ech-5) or (ech-3) or (ech-1.1) or (ech-1.2) | -
myristoyl-CoA:acetylCoA C-myristoyltransferase | Acetyl-CoA + Tetradecanoyl-CoA (n-C14:0CoA) <-> CoA + 3-Oxohexadecanoyl-CoA | cytosol | - | (acaa-2) or (daf-22) | -
(S)-3-Hydroxyhexadecanoyl-CoA:NAD+ oxidoreductase | NAD+ + (S)-3-Hydroxyhexadecanoyl-CoA <-> H+ + NADH + 3-Oxohexadecanoyl-CoA | cytosol | - | (ech-1.2) or (ech-1.1) | -
myristoyl-CoA:acetylCoA C-myristoyltransferase | Acetyl-CoA + Tetradecanoyl-CoA (n-C14:0CoA) <-> CoA + 3-Oxohexadecanoyl-CoA | mitochondrion | - | (hadb-1) or (acaa-2) | -
(S)-3-Hydroxyhexadecanoyl-CoA:NAD+ oxidoreductase | NAD+ + (S)-3-Hydroxyhexadecanoyl-CoA <-> H+ + NADH + 3-Oxohexadecanoyl-CoA | mitochondrion | - | (B0272.3 or F54C8.1 or ech-8) or (ech-1.2 or ech-1.1) | -
(S)-3-Hydroxytetradecanoyl-CoA hydro-lyase | (S)-3-hydroxytetradecanoyl-CoA <-> H2O + trans-Tetradec-2-enoyl-CoA | mitochondrion | - | (ech-7) or (ech-6) or (ech-5) or (ech-3) or (ech-1.1) or (ech-1.2) | -
(S)-3-Hydroxytetradecanoyl-CoA hydro-lyase | (S)-3-hydroxytetradecanoyl-CoA <-> H2O + trans-Tetradec-2-enoyl-CoA | cytosol | - | (ech-7) or (ech-1.2) or (ech-6) or (ech-5) or (ech-3) or (ech-1.1) | -
(S)-Hydroxyhexanoyl-CoA hydro-lyase | (S)-3-Hydroxyhexanoyl-CoA <-> H2O + trans-Hex-2-enoyl-CoA | cytosol | - | (ech-7) or (ech-1.2) or (ech-6) or (ech-5) or (ech-3) or (ech-1.1) | -
(S)-Hydroxyhexanoyl-CoA hydro-lyase | (S)-3-Hydroxyhexanoyl-CoA <-> H2O + trans-Hex-2-enoyl-CoA | mitochondrion | - | (ech-7) or (ech-6) or (ech-5) or (ech-3) or (ech-1.1) or (ech-1.2) | -
butanoyl-CoA:acetyl-CoA C-butanoyltransferase | Acetyl-CoA + Butanoyl-CoA <-> CoA + 3-Oxohexanoyl-CoA | cytosol | - | acaa-2 | -
(S)-hydroxyhexanoyl-CoA:NAD+ oxidoreductase | NAD+ + (S)-3-Hydroxyhexanoyl-CoA <-> H+ + NADH + 3-Oxohexanoyl-CoA | cytosol | - | (hacd-1) or (F54C8.1) or (ech-9) or (ech-8) or (B0272.3) | -
butanoyl-CoA:acetyl-CoA C-butanoyltransferase | Acetyl-CoA + Butanoyl-CoA <-> CoA + 3-Oxohexanoyl-CoA | mitochondrion | - | (hadb-1 or acaa-2) or (T02G5.4 or T02G5.7 or kat-1) | -
(S)-hydroxyhexanoyl-CoA:NAD+ oxidoreductase | NAD+ + (S)-3-Hydroxyhexanoyl-CoA <-> H+ + NADH + 3-Oxohexanoyl-CoA | mitochondrion | - | (B0272.3 or F54C8.1 or ech-8 or ech-9 or hacd-1) or (ech-1.2 or ech-1.1) | -
Lauroyl-CoA:acetyl-CoA C-acyltransferase | Acetyl-CoA + Dodecanoyl-CoA (n-C12:0CoA) <-> CoA + 3-Oxotetradecanoyl-CoA | cytosol | - | (acaa-2) or (daf-22) | -
RXN909 75 c | NAD+ + (S)-3-hydroxytetradecanoyl-CoA <-> H+ + NADH + 3-Oxotetradecanoyl-CoA | cytosol | - | (ech-1.2) or (ech-1.1) | -
Lauroyl-CoA:acetyl-CoA C-acyltransferase | Acetyl-CoA + Dodecanoyl-CoA (n-C12:0CoA) <-> CoA + 3-Oxotetradecanoyl-CoA | mitochondrion | - | (hadb-1) or (acaa-2) | -
RXN909 75 m | NAD+ + (S)-3-hydroxytetradecanoyl-CoA <-> H+ + NADH + 3-Oxotetradecanoyl-CoA | mitochondrion | - | (B0272.3 or F54C8.1 or ech-8 or ech-9 or hacd-1) or (ech-1.2 or ech-1.1) | -
(S)-3-Hydroxydodecanoyl-CoA hydro-lyase | (S)-3-hydroxydodecanoyl-CoA <-> H2O + trans-Dodec-2-enoyl-CoA | mitochondrion | - | (ech-7) or (ech-6) or (ech-5) or (ech-3) or (ech-1.1) or (ech-1.2) | -
(S)-3-Hydroxydodecanoyl-CoA hydro-lyase | (S)-3-hydroxydodecanoyl-CoA <-> H2O + trans-Dodec-2-enoyl-CoA | cytosol | - | (ech-7) or (ech-1.2) or (ech-6) or (ech-5) or (ech-3) or (ech-1.1) | -
(S)-Hydroxydecanoyl-CoA hydro-lyase | (S)-3-Hydroxydecanoyl-CoA <-> H2O + trans-Dec-2-enoyl-CoA | mitochondrion | - | (ech-7) or (ech-6) or (ech-5) or (ech-3) or (ech-1.1) or (ech-1.2) | -
(S)-Hydroxydecanoyl-CoA hydro-lyase | (S)-3-Hydroxydecanoyl-CoA <-> H2O + trans-Dec-2-enoyl-CoA | cytosol | - | (ech-7) or (ech-1.2) or (ech-6) or (ech-5) or (ech-3) or (ech-1.1) | -
(S)-hydroxydecanoyl-CoA:NAD+ oxidoreductase | NAD+ + (S)-3-Hydroxydecanoyl-CoA <-> H+ + NADH + 3-Oxodecanoyl-CoA | cytosol | - | (hacd-1) or (F54C8.1) or (ech-9) or (ech-8) or (B0272.3) | -
Octanoyl-CoA:acetyl-CoA C-acyltransferase | Acetyl-CoA + Octanoyl-CoA (n-C8:0CoA) <-> CoA + 3-Oxodecanoyl-CoA | cytosol | - | (acaa-2) or (daf-22) | -
(S)-hydroxydecanoyl-CoA:NAD+ oxidoreductase | NAD+ + (S)-3-Hydroxydecanoyl-CoA <-> H+ + NADH + 3-Oxodecanoyl-CoA | mitochondrion | - | (B0272.3 or F54C8.1 or ech-8 or ech-9 or hacd-1) or (ech-1.2 or ech-1.1) | -
Octanoyl-CoA:acetyl-CoA C-acyltransferase | Acetyl-CoA + Octanoyl-CoA (n-C8:0CoA) <-> CoA + 3-Oxodecanoyl-CoA | mitochondrion | - | (hadb-1) or (acaa-2) | -
Hexanoyl-CoA:acetyl-CoA C-acyltransferase | Acetyl-CoA + Hexanoyl-CoA (n-C6:0CoA) <-> CoA + 3-oxooctanoyl-CoA | mitochondrion | - | (hadb-1) or (acaa-2) | -
(S)-hydroxyoctanoyl-CoA:NAD+ oxidoreductase | NAD+ + (S)-3-hydroxyoctanoyl-CoA <-> H+ + NADH + 3-oxooctanoyl-CoA | mitochondrion | - | (B0272.3 or F54C8.1 or ech-8 or ech-9 or hacd-1) or (ech-1.2 or ech-1.1) | -
Hexanoyl-CoA:acetyl-CoA C-acyltransferase | Acetyl-CoA + Hexanoyl-CoA (n-C6:0CoA) <-> CoA + 3-oxooctanoyl-CoA | cytosol | - | acaa-2 | -
(S)-hydroxyoctanoyl-CoA:NAD+ oxidoreductase | NAD+ + (S)-3-hydroxyoctanoyl-CoA <-> H+ + NADH + 3-oxooctanoyl-CoA | cytosol | - | (hacd-1) or (F54C8.1) or (ech-9) or (ech-8) or (B0272.3) | -
(S)-3-Hydroxyhexadecanoyl-CoA hydro-lyase | (S)-3-Hydroxyhexadecanoyl-CoA <-> H2O + trans-Hexadec-2-enoyl-CoA | mitochondrion | - | (ech-7) or (ech-6) or (ech-5) or (ech-3) or (ech-1.1) or (ech-1.2) | -
(S)-3-Hydroxyhexadecanoyl-CoA hydro-lyase | (S)-3-Hydroxyhexadecanoyl-CoA <-> H2O + trans-Hexadec-2-enoyl-CoA | cytosol | - | (ech-7) or (ech-1.2) or (ech-6) or (ech-5) or (ech-3) or (ech-1.1) | -

Genes: acaa-2, daf-22, hadb-1, ech-7, ech-1.2, ech-6, ech-5, ech-3, ech-1.1, B0272.3, F54C8.1, ech-8, ech-9, hacd-1, T02G5.4, T02G5.7, kat-1